One subsystem of AGORA2 Salmonella enterica subsp enterica serovar Enteritidis str 639672 50, a genome-scale metabolic model of Salmonella enterica subsp enterica serovar Enteritidis str 639672 50, version 2.01: 13 reactions and 13 genes.

1. 3,4-Dihydroxy-2-butanone-4-phosphate synthase, EC 4.1.99.12
   D-ribulose 5-phosphate(2-) -> 3,4-dihydroxy-2-butanone 4-phosphate + Formate + H+  (cytosol)
   Genes: 910419.3.2651_6.peg
   MetaNetX MNXR26412

2. riboflavin synthase, EC 2.5.1.9
   4-(1-D-Ribitylamino)-5-aminouracil + 3,4-dihydroxy-2-butanone 4-phosphate -> 6,7-Dimethyl-8-(1-D-ribityl)lumazine + 2 H2O + phosphate  (cytosol)
   Genes: 910419.3.1762_8.peg
   MetaNetX MNXR82301

3. riboflavin synthase, EC 2.5.1.9
   2 6,7-Dimethyl-8-(1-D-ribityl)lumazine -> 4-(1-D-Ribitylamino)-5-aminouracil + Riboflavin  (cytosol)
   Genes: 910419.3.3570_10.peg
   MetaNetX MNXR84099

4. Riboflavin Kinase, EC 2.7.1.26
   ATP + Riboflavin -> ADP + FMN + H+  (cytosol)
   Genes: 910419.3.173_19_17.peg
   KEGG R00549; MetaNetX MNXR103429

5. FMN Adenylyltransferase, EC 2.7.7.2
   ATP + FMN + H+ -> FAD + Diphosphate  (cytosol)
   Genes: 910419.3.173_19_17.peg
   Rhea 17240; KEGG R00161; MetaNetX MNXR95501

6. diaminohydroxyphosphoribosylaminopryrimidine deaminase (25drapp), EC 3.5.4.26
   2,5-Diamino-6-(ribosylamino)-4-(3H)-pyrimidinone 5-phosphate + H2O + H+ -> 5-Amino-6-(5-phosphoribosylamino)uracil + Ammonium  (cytosol)
   Genes: 910419.3.1763_2_5.peg

7. 5-amino-6-(5-phosphoribosylamino)uracil reductase, EC 1.1.1.193
   5-Amino-6-(5-phosphoribosylamino)uracil + H+ + NADPH -> 5-Amino-6-(5-phosphoribitylamino)uracil + NADP+  (cytosol)
   Genes: 910419.3.1763_2_5.peg
   MetaNetX MNXR745

8. pyrimidine phosphatase, EC 3.1.3.-
   5-Amino-6-(5-phosphoribitylamino)uracil + H2O -> 4-(1-D-Ribitylamino)-5-aminouracil + phosphate  (cytosol)
   MetaNetX MNXR4352

9. Ferroxidase, EC 1.16.3.1
   4 Fe2+ + 4 H+ + O2 -> 4 Fe3+ + 2 H2O  (cytosol)
   Genes: SEEE7250_RS33230
   MetaNetX MNXR2250

10. GTP cyclohydrolase II, EC 3.5.4.25
   GTP + 3 H2O -> 2,5-Diamino-6-hydroxy-4-(5-phosphoribosylamino)-pyrimidine + Formate + 2 H+ + Diphosphate  (cytosol)
   Genes: 910419.3.476.peg
   MetaNetX MNXR2835

11. diaminohydroxyphosphoribosylaminopyrimidine deaminase, EC 3.5.4.26
   2,5-Diamino-6-hydroxy-4-(5-phosphoribosylamino)-pyrimidine + H2O + H+ -> 5-Amino-6-(5-phosphoribosylamino)uracil + Ammonium  (cytosol)
   Genes: SEEE7250_RS32215 and SEEE7250_RS32215
   MetaNetX MNXR82287

12. GTP diphosphokinase, EC 2.7.6.5
   ATP + GTP -> AMP + Guanosine 3-diphosphate 5-triphosphate + H+  (cytosol)
   Genes: SEEE7250_RS35155 or SEEE7250_RS28105
   MetaNetX MNXR69192

13. 5-Nucleotidase (dTMP), EC 3.1.3.35, 3.1.3.5, 3.1.3.89
   H2O + NMN -> phosphate + N-Ribosylnicotinamide  (cytosol)
   Genes: (SEEE7250_RS40435 or SEEE7250_RS24875) or SEEE7250_RS30750
   MetaNetX MNXR15016

Subsystem: Vitamin B2 metabolism